A KEGG organism pathway
Organism: Borrelia afzelii (Maryland) (Prokaryotes > Bacteria > Spirochaetota > Borreliella)
Genes are placed on KEGG's reference pathway by orthology. The organism may not use every step.

Reaction sequence 1:
1) beta-D-Glucose 6-phosphate <=> D-Glucono-1,5-lactone 6-phosphate. beta-D-Glucose 6-phosphate + NADP+ <=> D-Glucono-1,5-lactone 6-phosphate + NADPH + H+ (R02736, EC 1.1.1.363, 1.1.1.49). Catalysed by glucose-6-phosphate 1-dehydrogenase: zwf (BafPKo_0660). Alternatively: beta-D-Glucose 6-phosphate + NAD+ <=> D-Glucono-1,5-lactone 6-phosphate + NADH + H+ (R10907, EC 1.1.1.363). Catalysed by glucose-6-phosphate 1-dehydrogenase: zwf.
2) D-Glucono-1,5-lactone 6-phosphate <=> 6-Phospho-D-gluconate. D-Glucono-1,5-lactone 6-phosphate + H2O <=> 6-Phospho-D-gluconate (R02035, EC 3.1.1.31). Catalysed by 6-phosphogluconolactonase: pgl (BafPKo_0225).
3) 6-Phospho-D-gluconate <=> D-Ribulose 5-phosphate. 6-Phospho-D-gluconate + NADP+ <=> D-Ribulose 5-phosphate + CO2 + NADPH + H+ (R01528, EC 1.1.1.44). Catalysed by 6-phosphogluconate dehydrogenase: gnd (BafPKo_0576). Alternatively: 6-Phospho-D-gluconate + NAD+ <=> D-Ribulose 5-phosphate + CO2 + NADH + H+ (R10221, EC 1.1.1.343). Catalysed by 6-phosphogluconate dehydrogenase: gnd.

Reaction sequence 2:
1) Acetyl-CoA <=> Acetyl phosphate. Acetyl-CoA + Orthophosphate <=> CoA + Acetyl phosphate (R00230, EC 2.3.1.8). Catalysed by phosphate acetyltransferase: pta (BafPKo_0605).
2) Acetyl phosphate <=> Acetate. ATP + Acetate <=> ADP + Acetyl phosphate (R00315, EC 2.7.2.1). Catalysed by acetate kinase: ackA (BafPKo_0644).

Reaction sequence 3 (genes listed for only part of it):
1) beta-D-Glucose 6-phosphate <=> D-Glucono-1,5-lactone 6-phosphate. Reaction R02736 (zwf), as in step 1 of reaction sequence 1. Alternatively: Reaction R10907 (zwf), as in step 1 of reaction sequence 1.
2) D-Glucono-1,5-lactone 6-phosphate <=> 6-Phospho-D-gluconate. Reaction R02035 (pgl), as in step 2 of reaction sequence 1.
3) 6-Phospho-D-gluconate <=> D-Ribulose 5-phosphate. Reaction R01528 (gnd), as in step 3 of reaction sequence 1. Alternatively: Reaction R10221 (gnd), as in step 3 of reaction sequence 1.
4) D-Ribulose 5-phosphate <=> D-Xylulose 5-phosphate. Reaction R01529. No gene is listed for this step.
5) From the product of step 3: D-Ribulose 5-phosphate <=> D-Ribose 5-phosphate. D-Ribose 5-phosphate <=> D-Ribulose 5-phosphate (R01056, EC 5.3.1.6). Catalysed by ribose 5-phosphate isomerase A: rpiA (BafPKo_0681).
6) D-Ribose 5-phosphate + D-Xylulose 5-phosphate <=> Sedoheptulose 7-phosphate + D-Glyceraldehyde 3-phosphate. Reaction R01641. No gene is listed for this step.
7) Sedoheptulose 7-phosphate + D-Glyceraldehyde 3-phosphate <=> D-Erythrose 4-phosphate + D-Fructose 6-phosphate. Reaction R08575. No gene is listed for this step.
8) D-Erythrose 4-phosphate + D-Xylulose 5-phosphate <=> D-Fructose 6-phosphate + D-Glyceraldehyde 3-phosphate. Reaction R01067. No gene is listed for this step.
9) D-Fructose 6-phosphate <=> alpha-D-Glucose 6-phosphate. alpha-D-Glucose 6-phosphate <=> D-Fructose 6-phosphate (R13199, EC 5.3.1.9). Catalysed by glucose-6-phosphate isomerase: BafPKo_0754.
10) alpha-D-Glucose 6-phosphate <=> beta-D-Glucose 6-phosphate (R02739, EC 5.3.1.9). Catalysed by glucose-6-phosphate isomerase: BafPKo_0754.

Reaction sequence 4 (genes listed for only part of it):
1) D-Ribulose 5-phosphate + Formaldehyde <=> D-arabino-Hex-3-ulose 6-phosphate. Reaction R05338. No gene is listed for this step.
2) D-arabino-Hex-3-ulose 6-phosphate <=> D-Fructose 6-phosphate. Reaction R05339. No gene is listed for this step.
3) D-Fructose 6-phosphate <=> D-Fructose 1,6-bisphosphate. ATP + D-Fructose 6-phosphate <=> ADP + D-Fructose 1,6-bisphosphate (R00756, EC 2.7.1.11). Catalysed by 6-phosphofructokinase 1: pfk6 (BafPKo_0751).
4) D-Fructose 1,6-bisphosphate <=> D-Glyceraldehyde 3-phosphate. D-Fructose 1,6-bisphosphate <=> Glycerone phosphate + D-Glyceraldehyde 3-phosphate (R01068, EC 4.1.2.13). Catalysed by fructose-bisphosphate aldolase, class II: fbaA (BafPKo_0456).

Further reactions:
  Acetoacetyl-CoA <=> Acetyl-CoA. 2 Acetyl-CoA <=> CoA + Acetoacetyl-CoA (R00238, EC 2.3.1.9). Catalysed by acetyl-CoA C-acetyltransferase: BafPKo_0107.
  3-Phospho-D-glycerate <=> 3-Phospho-D-glyceroyl phosphate. ATP + 3-Phospho-D-glycerate <=> ADP + 3-Phospho-D-glyceroyl phosphate (R01512, EC 2.7.2.3). Catalysed by phosphoglycerate kinase: pgk (BafPKo_0055).
  3-Phospho-D-glyceroyl phosphate <=> D-Glyceraldehyde 3-phosphate. D-Glyceraldehyde 3-phosphate + Orthophosphate + NAD+ <=> 3-Phospho-D-glyceroyl phosphate + NADH + H+ (R01061, EC 1.2.1.12). Catalysed by glyceraldehyde 3-phosphate dehydrogenase (phosphorylating): gap (BafPKo_0056).
  D-Glyceraldehyde 3-phosphate <=> Glycerone phosphate (R01015, EC 5.3.1.1). Catalysed by triosephosphate isomerase (TIM): tpiA (BafPKo_0054).
  D-Erythrose 4-phosphate + Glycerone phosphate <=> Sedoheptulose 1,7-bisphosphate. Sedoheptulose 1,7-bisphosphate <=> Glycerone phosphate + D-Erythrose 4-phosphate (R01829, EC 4.1.2.13). Catalysed by fructose-bisphosphate aldolase, class II: fbaA.
  Glycine <=> L-Serine. 5,10-Methylenetetrahydrofolate + Glycine + H2O <=> Tetrahydrofolate + L-Serine (R00945, EC 2.1.2.1). Catalysed by glycine hydroxymethyltransferase: glyA (BafPKo_0618).
  2-Phospho-D-glycerate <=> Phosphoenolpyruvate. 2-Phospho-D-glycerate <=> Phosphoenolpyruvate + H2O (R00658, EC 4.2.1.11). Catalysed by enolase 1/2/3: eno (BafPKo_0337).
  10-Formyltetrahydrofolate <=> 5,10-Methenyltetrahydrofolate. 5,10-Methenyltetrahydrofolate + H2O <=> 10-Formyltetrahydrofolate + H+ (R01655, EC 3.5.4.9). Catalysed by methylenetetrahydrofolate dehydrogenase (NADP+) / methenyltetrahydrofolate cyclohydrolase: folD (BafPKo_0026).
  5,10-Methenyltetrahydrofolate <=> 5,10-Methylenetetrahydrofolate. 5,10-Methylenetetrahydrofolate + NADP+ <=> 5,10-Methenyltetrahydrofolate + NADPH (R01220, EC 1.5.1.5). Catalysed by methylenetetrahydrofolate dehydrogenase (NADP+) / methenyltetrahydrofolate cyclohydrolase: folD.
  Pyruvate <=> Phosphoenolpyruvate. ATP + Pyruvate <=> ADP + Phosphoenolpyruvate (R00200, EC 2.7.1.40). Catalysed by pyruvate kinase: pyk (BafPKo_0348).
  L-Glutamate <=> L-Glutamyl-tRNA(Glu). tRNA(Glu) + L-Glutamate + ATP <=> L-Glutamyl-tRNA(Glu) + Diphosphate + AMP (R05578, EC 6.1.1.17). Catalysed by glutamyl-tRNA synthetase: gltX (BafPKo_0371).
  Glycerone phosphate <=> Methylglyoxal. Glycerone phosphate <=> Methylglyoxal + Orthophosphate (R01016, EC 4.2.3.3). Catalysed by methylglyoxal synthase: mgsA (BafPKo_0363).
  D-Fructose 6-phosphate <=> D-Fructose 1,6-bisphosphate. Diphosphate + D-Fructose 6-phosphate <=> Orthophosphate + D-Fructose 1,6-bisphosphate (R00764, EC 2.7.1.90). Catalysed by diphosphate-dependent phosphofructokinase: BafPKo_0020.
  D-Ribose 5-phosphate <=> 5-Phospho-alpha-D-ribose 1-diphosphate. ATP + D-Ribose 5-phosphate <=> AMP + 5-Phospho-alpha-D-ribose 1-diphosphate (R01049, EC 2.7.6.1). Catalysed by ribose-phosphate pyrophosphokinase: prs (BafPKo_0559).
  L-Serine <=> 5,10-Methylenetetrahydromethanopterin. L-Serine + 5,6,7,8-Tetrahydromethanopterin <=> 5,10-Methylenetetrahydromethanopterin + Glycine + H2O (R09099, EC 2.1.2.1). Catalysed by glycine hydroxymethyltransferase: glyA.
  2-Phospho-D-glycerate <=> 3-Phospho-D-glycerate (R01518, EC 5.4.2.11). Catalysed by 2,3-bisphosphoglycerate-dependent phosphoglycerate mutase: gpmA (BafPKo_0682).
  alpha-D-Glucose 6-phosphate <=> beta-D-Fructose 6-phosphate (R02740, EC 5.3.1.9). Catalysed by glucose-6-phosphate isomerase: BafPKo_0754.
  3'-Phosphoadenylyl sulfate <=> Adenylyl sulfate. 3'-Phosphoadenylyl sulfate + H2O <=> Adenylyl sulfate + Orthophosphate (R00508, EC 3.1.3.7). Catalysed by bifunctional oligoribonuclease and PAP phosphatase NrnA: BafPKo_0640.
  Hydrogen sulfide <=> Sulfur. Hydrogen sulfide + NAD+ <=> Sulfur + NADH + H+ (R10419, EC 1.8.1.18). Catalysed by CoA-dependent NAD(P)H sulfur oxidoreductase: cdr (BafPKo_0752).
  Hydrogen sulfide <=> Sulfur. Hydrogen sulfide + NADP+ <=> Sulfur + NADPH + H+ (R10438, EC 1.8.1.18). Catalysed by CoA-dependent NAD(P)H sulfur oxidoreductase: cdr.
  Thiosulfate <=> Sulfite. Thiosulfate + Cyanide ion <=> Sulfite + Thiocyanate (R01931, EC 2.8.1.1). Catalysed by thiosulfate sulfurtransferase: glpE (BafPKo_0016).
  D-Glucose 1-phosphate <=> UDP-glucose. UTP + D-Glucose 1-phosphate <=> Diphosphate + UDP-glucose (R00289, EC 2.7.7.9). Catalysed by UTP--glucose-1-phosphate uridylyltransferase: BafPKo_0003, gtaB (BafPKo_0206).
  D-Fructose 1-phosphate <=> Glycerone phosphate. D-Fructose 1-phosphate <=> Glycerone phosphate + D-Glyceraldehyde (R02568, EC 4.1.2.13). Catalysed by fructose-bisphosphate aldolase, class II: fbaA.
  D-Glucose 1-phosphate <=> alpha-D-Glucose 6-phosphate (R00959, EC 5.4.2.2). Catalysed by phosphoglucomutase: BafPKo_0004.
  Benzoyl phosphate <=> Benzoate. Benzoyl phosphate + H2O <=> Benzoate + Orthophosphate (R01421, EC 3.6.1.7). Catalysed by acylphosphatase: BafPKo_B0001.
  (S)-Lactate <=> Pyruvate. (S)-Lactate + NAD+ <=> Pyruvate + NADH + H+ (R00703, EC 1.1.1.27). Catalysed by L-lactate dehydrogenase: BafPKo_0085.
  D-Fructose <=> D-Fructose 1-phosphate. Protein N(pi)-phospho-L-histidine + D-Fructose <=> Protein histidine + D-Fructose 1-phosphate (R03232, EC 2.7.1.202). Catalysed by fructose PTS system EIIBC or EIIC component: fruA (BafPKo_0411), fruA (BafPKo_0652).

The pathway described above: Microbial metabolism in diverse environments - Borrelia afzelii (Maryland)
KEGG pathway bafz01120
Class: Pathway map

Modules complete in this genome:
  Pentose phosphate pathway, oxidative phase, glucose-6P => ribulose-5P (M00006)
  Phosphate acetyltransferase-acetate kinase pathway, acetyl-CoA => acetate (M00579)
  Sulfur reduction, sulfur => sulfide (M00986)
